One subsystem of EMBL GEMs Clostridium saccharolyticum WM1, a genome-scale metabolic model of Clostridium saccharolyticum WM1: 96 reactions and 103 genes.
The model file names no subsystems; reactions are grouped by the subsystem or pathway that their identifiers have in BiGG, VMH, KEGG or MetaCyc, so a group may be only a fragment of its pathway.

- H2O + 2-Hydroxyhepta-2-4-dienedioate => 2,4-Dihydroxyhept-2-enedioate in the cytosol. 2hh24dd hydratase, encoded by WP_013273404.1.
- 2,4-Dihydroxyhept-2-enedioate => Pyruvate + Succinic semialdehyde in the cytosol. 2,4-dihydroxyhept-2-ene-1,7-dioic acid aldolase (EC 4.1.2.52), no gene assigned.
- Methylisocitrate <=> Pyruvate + Succinate in the cytosol. Methylisocitrate lyase (EC 4.1.3.30), no gene assigned.
- 5-Dehydro-D-gluconate + H+ + NADPH <=> D-Gluconate + NADP+ in the cytosol. 5-dehydro-D-gluconate reductase (EC 1.1.1.69), encoded by WP_013273502.1.
- Arbutin 6-phosphate + H2O => D-Glucose 6-phosphate + Hydroquinone in the cytosol. Arbutin 6-phosphate glucohydrolase (EC 3.2.1.86), encoded by WP_013272722.1 or WP_013274191.1.
- Fructoselysine Phosphate + H2O <=> D-Glucose 6-phosphate + L-Lysine in the cytosol. Fructoselysine phosphate deglycase, encoded by WP_013274236.1.
- D-Glucose 1-phosphate <=> D-Glucose 6-phosphate in the cytosol. Phosphoglucomutase (EC 5.4.2.5), encoded by WP_013271549.1 or WP_013273185.1 or WP_013274414.1.
- D-Glucose 6-phosphate + UDPglucose => H+ + Alpha,alpha'-Trehalose 6-phosphate + UDP in the cytosol. Alpha,alpha-trehalose-phosphate synthase (UDP-forming) (EC 2.4.1.15), no gene assigned.
- H2O + Alpha,alpha'-Trehalose 6-phosphate => D-Glucose 6-phosphate + D-Glucose in the cytosol. Trehalose-6-phosphate hydrolase (EC 3.2.1.93), encoded by WP_013273953.1.
- N-acetylmuramate 6-phosphate + H2O => N-Acetyl-D-glucosamine 6-phosphate + D-Lactate in the cytosol. N-acetylmuramate 6-phosphate hydrolase (EC 4.2.1.126), encoded by WP_013274349.1.
- N-Acetyl-D-glucosamine 6-phosphate + H2O => Acetate + D-Glucosamine 6-phosphate in the cytosol. N-acetylglucosamine-6-phosphate deacetylase (EC 3.5.1.25), encoded by WP_013271098.1.
- D-Glucosamine 6-phosphate + H2O => D-Fructose 6-phosphate + Ammonium in the cytosol. Glucosamine-6-phosphate deaminase (EC 3.5.99.6), encoded by WP_013270912.1.
- D-Fructose 6-phosphate + H2O => D-Fructose + Phosphate in the cytosol. D-fructose 6-phosphate phosphatase, encoded by WP_013273820.1.
- ATP + D-Fructose => ADP + D-Fructose 6-phosphate + H+ in the cytosol. Hexokinase (D-fructose:ATP) (EC 2.7.1.4), encoded by WP_013273498.1.
- D-Mannose 6-phosphate <=> D-Fructose 6-phosphate in the cytosol. Mannose-6-phosphate isomerase (EC 5.3.1.8), encoded by WP_013273499.1 or WP_013273535.1 or WP_013273631.1.
- N-Acetyl-D-mannosamine 6-phosphate <=> N-Acetyl-D-glucosamine 6-phosphate in the cytosol. N-acetylmannosamine 6-phosphate epimerase (EC 5.1.3.9), encoded by WP_013270834.1.
- N-Acetylneuraminate => N-Acetyl-D-mannosamine + Pyruvate in the cytosol. N-Acetylneuraminate lyase (EC 4.1.3.3), no gene assigned.
- N-Acetyl-D-mannosamine + ATP => N-Acetyl-D-mannosamine 6-phosphate + ADP + H+ in the cytosol. N-acetyl-D-mannosamine kinase (EC 2.7.1.60), encoded by WP_013271795.1.
- D-Glyceraldehyde + H+ + NADH <=> Glycerol + NAD+ in the cytosol. Alcohol dehydrogenase (glycerol) (EC 1.1.1.72), encoded by WP_013272502.1.
- Glycerol + NAD+ => Dihydroxyacetone + H+ + NADH in the cytosol. Glycerol dehydrogenase (EC 1.1.1.6), encoded by WP_013270957.1.
- ATP + Glycerol => ADP + Glycerol 3-phosphate + H+ in the cytosol. Glycerol kinase (EC 2.7.1.30), encoded by WP_013273701.1 or WP_013274664.1.
- Glycerol 3-phosphate + NADP+ <=> Dihydroxyacetone phosphate + H+ + NADPH in the cytosol. Glycerol-3-phosphate dehydrogenase (NADP) (EC 1.1.1.94), encoded by WP_013272761.1.
- L-Rhamnulose 1-phosphate <=> Dihydroxyacetone phosphate + L-Lactaldehyde in the cytosol. Rhamnulose-1-phosphate aldolase (EC 4.1.2.19), encoded by WP_013271716.1.
- D-Tagatose 1,6-biphosphate <=> Dihydroxyacetone phosphate + Glyceraldehyde 3-phosphate in the cytosol. Tagatose-bisphosphate aldolase (EC 4.1.2.40), no gene assigned.
- H2O + L-Lactaldehyde + NAD+ => 2 H+ + L-Lactate + NADH in the cytosol. Lactaldehyde dehydrogenase (EC 1.2.1.22), encoded by WP_013272408.1.
- H+ + L-Lactaldehyde + NADH <=> (S)-Propane-1,2-diol + NAD+ in the cytosol. Lacaldehyde reductase (S-propane-1,2-diol forming) (EC 1.1.1.77), encoded by WP_013274176.1.
- Glycerol 3-phosphate + H2O => Glycerol + Phosphate in the cytosol. Glycerol-3-phosphatase (EC 3.1.3.21), encoded by WP_013273820.1.
- NAD+ + Butanol <=> Butanal + H+ + NADH in the cytosol. Alcohol dehydrogenase (butanol) (EC 1.1.1, 1.1.1.-), encoded by WP_013272502.1 or WP_013274835.1.
- H2O + NADP+ + Propanal => 2 H+ + NADPH + Propionate (n-C3:0) in the cytosol. Aldehyde dehydrogenase (propanal, NADP), encoded by WP_013272408.1.
- ATP + CoA + Propionate (n-C3:0) => ADP + Phosphate + Propanoyl-CoA in the cytosol. Acetate-CoA ligase (ADP-forming) (EC 6.2.1.13), no gene assigned.
- H2O + Oxaloacetate + Propanoyl-CoA => 2-Methylcitrate + CoA + H+ in the cytosol. 2-methylcitrate synthase (EC 2.3.3.5), encoded by WP_041708736.1.
- 2-Oxobutanoate + CoA + Ferredoxin (oxidized form 4:2) <=> CO2 + H+ + Propanoyl-CoA + Ferredoxin (reduced form 4:2) in the cytosol. Pyruvate synthase, no gene assigned.
- Phosphate + Propanoyl-CoA => CoA + Propanoyl phosphate in the cytosol. Phosphate acetyltransferase (EC 2.3.1.8), encoded by WP_013272536.1.
- ADP + Propanoyl phosphate <=> ATP + Propionate (n-C3:0) in the cytosol. Propionate kinase (EC 2.7.2.15), encoded by WP_013272563.1.
- D-Altronate => 2-Dehydro-3-deoxy-D-gluconate + H2O in the cytosol. Altronate hydrolase (EC 4.2.1.7), encoded by WP_013271804.1.
- 2-Dehydro-3-deoxy-D-gluconate + ATP => 2-Dehydro-3-deoxy-D-gluconate 6-phosphate + ADP + H+ in the cytosol. 2-dehydro-3-deoxygluconokinase (EC 2.7.1.45), encoded by WP_013272342.1 or WP_081443069.1.
- D Arabinose <=> D-Ribulose in the cytosol. L-fucose isomerase (EC 5.3.1.3), encoded by WP_013272718.1.
- L-Arabinose <=> L-Ribulose in the cytosol. L-arabinose isomerase (EC 5.3.1.4), encoded by WP_013271401.1.
- ATP + L-Ribulose => ADP + H+ + L-Ribulose 5-phosphate in the cytosol. L-ribulokinase (L-ribulose) (EC 2.7.1.16), encoded by WP_013272149.1 or WP_013272745.1.
- L-Ribulose 5-phosphate <=> D-Xylulose 5-phosphate in the cytosol. L-ribulose-phosphate 4-epimerase (EC 5.1.3.4), encoded by WP_013271403.1.
- H2O + 6pgg c => D-Glucose 6-phosphate + D-Glucose in the cytosol. 6-phospho-beta-glucosidase, encoded by WP_013272722.1 or WP_013274191.1.
- H2O + Cyclic diguanosine monophosphate => H+ + 5-Phosphoguanylyl(3->5)guanosine in the cytosol. 3,5-cyclic-nucleotide phosphodiesterase, encoded by WP_013271107.1 or WP_013271681.1 or WP_013271958.1 or WP_013273127.1 or WP_013274033.1 or WP_013274446.1 or WP_013274482.1 or WP_049791652.1 or WP_049791660.1 or WP_081443098.1.
- Cytidine + H2O => Cytosine + D-Ribose in the cytosol. Cytidine hydrolase (EC 3.2.2.8), encoded by WP_013271227.1 or WP_013273875.1.
- ATP + D-Ribose => ADP + H+ + Alpha-D-Ribose 5-phosphate in the cytosol. Ribokinase (EC 2.7.1.15), encoded by WP_013272568.1 or WP_013273870.1.
- Alpha-D-Ribose 1-phosphate <=> Alpha-D-Ribose 5-phosphate in the cytosol. Phosphopentomutase (EC 5.4.2, 5.4.2.2, 5.4.2.7), encoded by WP_013272477.1 or WP_013272686.1 or WP_013273185.1.
- H2O + Alpha-D-Ribose 5-phosphate => Phosphate + D-Ribose in the cytosol. Ribose 5-phosphate phosphatase, encoded by WP_013273820.1.
- ATP + Deoxyribose => 2-Deoxy-D-ribose 5-phosphate + ADP + H+ in the cytosol. Deoxyribokinase (EC 2.7.1.15), encoded by WP_013272568.1 or WP_013273870.1 or WP_081443069.1.
- 2-Deoxy-D-ribose 5-phosphate => Acetaldehyde + Glyceraldehyde 3-phosphate in the cytosol. Deoxyribose-phosphate aldolase (EC 4.1.2.4), encoded by WP_013271788.1 or WP_013272567.1.
- Acetaldehyde + H2O + NAD+ => Acetate + 2 H+ + NADH in the cytosol. Aldehyde dehydrogenase (acetaldehyde, NAD) (EC 1.2.1.5), encoded by WP_013272408.1.
- Acetaldehyde + H2O + NADP+ => Acetate + 2 H+ + NADPH in the cytosol. Aldehyde dehydrogenase (acetaldehyde, NADP) (EC 1.2.1.5), encoded by WP_013272408.1.
- 2-Deoxy-D-ribose 1-phosphate <=> 2-Deoxy-D-ribose 5-phosphate in the cytosol. Phosphopentomutase 2 (deoxyribose) (EC 5.4.2.7), encoded by WP_013272477.1.
- H2O + Sucrose 6-phosphate => D-Fructose + D-Glucose 6-phosphate in the cytosol. Beta-fructofuranosidase (EC 3.2.1.26), encoded by WP_013273067.1.
- Formyl-CoA + Oxalate <=> Formate + Oxalyl-CoA in the cytosol. Formyl-CoA Transferase (EC 2.8.3.16), encoded by WP_013274501.1.
- ATP + D-Fructose 1-phosphate => ADP + D-Fructose 1,6-bisphosphate + H+ in the cytosol. Fructose-1-phosphate kinase (EC 2.7.1.56), encoded by WP_013273095.1 or WP_013274538.1.
- Psicoselysine <=> Fructoselysine in the cytosol. Fructoselysine 3-epimerase, encoded by WP_013272155.1.
- ATP + Fructoselysine => ADP + Fructoselysine Phosphate + H+ in the cytosol. Fructoselysine Kinase, encoded by WP_013272160.1.
- H2O + Melibiose => D-Galactose + D-Glucose in the cytosol. A-galactosidase (melibiose) (EC 3.2.1.22), encoded by WP_013271055.1 or WP_013271895.1 or WP_013274620.1 or WP_013274764.1.
- ATP + D-Galactose <=> ADP + Alpha-D-Galactose 1-phosphate + H+ in the cytosol. Galactokinase (EC 2.7.1.6), encoded by WP_013273804.1.
- Galactitol 1-phosphate + NAD+ <=> H+ + NADH + D-Tagatose 6-phosphate in the cytosol. Galactitol-1-phosphate dehydrogenase (EC 1.1.1.251, 1.1.1.), encoded by WP_013272748.1.
- ATP + D-Tagatose 6-phosphate => ADP + H+ + D-Tagatose 1,6-biphosphate in the cytosol. Phosphofructokinase (EC 2.7.1.56), encoded by WP_013271801.1.
- D-Glucuronate <=> D-Fructuronate in the cytosol. Glucuronate isomerase (D-glucuronate) (EC 5.3.1.12), encoded by WP_013272338.1.
- D-Mannonate + NAD+ <=> D-Fructuronate + H+ + NADH in the cytosol. Mannonate oxidoreductase (EC 1.1.1.57), encoded by WP_013272310.1.
- D-Galacturonate <=> D-Tagaturonate in the cytosol. Glucuronate isomerase (D-galacturonate) (EC 5.3.1.12), encoded by WP_013272338.1.
- D-Altronate + NAD+ <=> H+ + NADH + D-Tagaturonate in the cytosol. Tagaturonate reductase (EC 1.1.1.58), encoded by WP_013271803.1.
- H+ + Hydroxypyruvate + NADH => (R)-Glycerate + NAD+ in the cytosol. Hydroxypyruvate reductase (NADH) (EC 1.1.1.81), encoded by WP_013272238.1 or WP_013272462.1 or WP_013273840.1.
- Myo-Inositol + NADP+ <=> H+ + NADPH + 2-Inosose in the cytosol. Ketoinositol reductase, encoded by WP_013274526.1.
- H2O + Lactose => D-Galactose + D-Glucose in the cytosol. B-galactosidase (EC 3.2.1.23), encoded by WP_013272229.1 or WP_013272406.1.
- H2O + Lactose => D-Galactose + D-Glucose in the periplasm. B-galactosidase (EC 3.2.1.23), no gene assigned.
- H+ + (S)-Methylmalonyl-CoA => CO2 + Propanoyl-CoA in the cytosol. Methylmalonyl-CoA decarboxylase (EC 4.1.1.9), no gene assigned.
- D-Mannonate => 2-Dehydro-3-deoxy-D-gluconate + H2O in the cytosol. D-mannonate hydrolyase (EC 4.2.1.8), encoded by WP_013272309.1.
- 2-Oxobutanoate + CoA => Formate + Propanoyl-CoA in the cytosol. 2-Oxobutanoate formate lyase (EC 2.3.1.54), encoded by (WP_013271050.1 and WP_013271053.1) or (WP_013274581.1 and WP_013274582.1).
- 2-Phosphoglycolate + H2O => Glycolate + Phosphate in the cytosol. Phosphoglycolate phosphatase (EC 3.1.3.18), encoded by WP_013272638.1 or WP_013272863.1 or WP_013272964.1 or WP_013273093.1.
- D-Mannose 1-phosphate <=> D-Mannose 6-phosphate in the cytosol. Phosphomannomutase (EC 5.4.2.8), encoded by WP_013273185.1 or WP_013274372.1 or WP_041708807.1.
- H2O + D-Mannose 6-phosphate => D-Mannose + Phosphate in the cytosol. Mannose 6-phosphate phosphatase, encoded by WP_013273820.1 or WP_049791717.1.
- ATP + D-Mannose => ADP + H+ + D-Mannose 6-phosphate in the cytosol. Hexokinase (D-mannose:ATP) (EC 2.7.1.7), no gene assigned.
- L-Rhamnose <=> L-Rhamnulose in the cytosol. L-rhamnose isomerase (EC 5.3.1.14), encoded by WP_013271715.1.
- ATP + L-Rhamnulose => ADP + H+ + L-Rhamnulose 1-phosphate in the cytosol. Rhamnulokinase (EC 2.7.1.5), encoded by WP_013271714.1.
- H2O + Sucrose => D-Fructose + D-Glucose in the cytosol. Sucrose hydrolyzing enzyme (EC 3.2.1.48), encoded by WP_013271586.1 or WP_013273067.1.
- UDPglucose <=> UDPgalactose in the cytosol. UDPglucose 4-epimerase (EC 5.1.3.2), encoded by WP_013273533.1 or WP_013274066.1 or WP_013274551.1.
- H2O + Uridine => D-Ribose + Uracil in the cytosol. Uridine hydrolase (EC 3.2.2.3), encoded by WP_013271227.1 or WP_013273875.1.
- D-Xylose <=> D-Xylulose in the cytosol. Xylose isomerase (EC 5.3.1.5), no gene assigned.
- ATP + D-Xylulose => ADP + H+ + D-Xylulose 5-phosphate in the cytosol. Xylulokinase (EC 2.7.1.17), encoded by WP_013272053.1 or WP_013272149.1.
- ATP + L-Xylulose => ADP + H+ + L-Xylulose 5-phosphate in the cytosol. L-xylulokinase (EC 2.7.1.53), encoded by WP_013272746.1.
- L-Xylulose 5-phosphate => L-Ribulose 5-phosphate in the cytosol. L-xylulose 5-phosphate 3-epimerase (EC 5.1.3.22), encoded by WP_013271403.1 or WP_013272747.1.
- Maltose + Maltotriose => D-Glucose + Maltotetraose in the cytosol. Amylomaltase (maltotriose) (EC 2.4.1.25), encoded by WP_013274449.1.
- Maltose + Maltotetraose => D-Glucose + Maltopentaose in the cytosol. Amylomaltase (maltotetraose) (EC 2.4.1.25), encoded by WP_013274449.1.
- Maltose + Maltopentaose => D-Glucose + Maltohexaose in the cytosol. Amylomaltase (maltopentaose) (EC 2.4.1.25), encoded by WP_013274449.1.
- Maltose + Maltohexaose => D-Glucose + Maltoheptaose in the cytosol. Amylomaltase (maltohexaose) (EC 2.4.1.25), encoded by WP_013274449.1.
- H2O + Maltoheptaose => D-Glucose + Maltohexaose in the cytosol. Maltodextrin glucosidase (maltoheptaose) (EC 3.2.1.20), encoded by WP_013270870.1 or WP_013271586.1 or WP_013271895.1 or WP_013274620.1.
- H2O + Maltohexaose => D-Glucose + Maltopentaose in the cytosol. Maltodextrin glucosidase (maltohexaose) (EC 3.2.1.20), encoded by WP_013270870.1 or WP_013271586.1 or WP_013271895.1 or WP_013274620.1.
- H2O + Maltopentaose => D-Glucose + Maltotetraose in the cytosol. Maltodextrin glucosidase (maltopentaose) (EC 3.2.1.74), encoded by WP_013270870.1 or WP_013271586.1 or WP_013271895.1 or WP_013274620.1.
- H2O + Maltotetraose => D-Glucose + Maltotriose in the cytosol. Maltodextrin glucosidase (maltotetraose), encoded by WP_013270870.1 or WP_013271586.1 or WP_013271895.1 or WP_013274620.1.
- H2O + Maltotriose => D-Glucose + Maltose in the cytosol. Maltodextrin glucosidase (maltotriose) (EC 3.2.1.20), encoded by WP_013270870.1 or WP_013271586.1 or WP_013271895.1 or WP_013274620.1.
- Maltopentaose + Phosphate <=> D-Glucose 1-phosphate + Maltotetraose in the cytosol. Maltodextrin phosphorylase (maltopentaose) (EC 2.4.1.1), encoded by WP_013271740.1.
- Maltohexaose + Phosphate <=> D-Glucose 1-phosphate + Maltopentaose in the cytosol. Maltodextrin phosphorylase (maltohexaose) (EC 2.4.1.1), encoded by WP_013271740.1.
- Maltoheptaose + Phosphate <=> D-Glucose 1-phosphate + Maltohexaose in the cytosol. Maltodextrin phosphorylase (maltoheptaose) (EC 2.4.1.1), encoded by WP_013271740.1.

Genes: WP_013273404.1, WP_013273502.1, WP_013272722.1, WP_013274191.1, WP_013274349.1, WP_013271098.1, WP_013272502.1, WP_013274835.1, WP_013272408.1, WP_013271804.1, WP_013274449.1, WP_013270834.1, WP_013271795.1, WP_013272718.1, WP_013271401.1, WP_013271107.1, WP_013271681.1, WP_013271958.1, WP_013273127.1, WP_013274033.1, WP_013274446.1, WP_013274482.1, WP_049791652.1, WP_049791660.1, WP_081443098.1, WP_013271227.1, WP_013273875.1, WP_013272342.1, WP_081443069.1, WP_013272568.1, WP_013273870.1, WP_013271788.1, WP_013272567.1, WP_013273820.1, WP_013273067.1, WP_013274501.1, WP_013273095.1, WP_013274538.1, WP_013274236.1, WP_013272155.1, WP_013272160.1, WP_013272761.1, WP_013270912.1, WP_013273804.1, WP_013271055.1, WP_013271895.1, WP_013274620.1, WP_013274764.1, WP_013272748.1, WP_013270957.1, WP_013273701.1, WP_013274664.1, WP_013272338.1, WP_013273498.1, WP_013272238.1, WP_013272462.1, WP_013273840.1, WP_013274526.1, WP_013272229.1, WP_013272406.1, WP_013274176.1, WP_013273499.1, WP_013273535.1, WP_013273631.1, WP_013272310.1, WP_041708736.1, WP_013270870.1, WP_013271586.1, WP_013271740.1, WP_049791717.1, WP_013272309.1, WP_013271050.1, WP_013271053.1, WP_013274581.1, WP_013274582.1, WP_013271801.1, WP_013272638.1, WP_013272863.1, WP_013272964.1, WP_013273093.1, WP_013271549.1, WP_013273185.1, WP_013274414.1, WP_013274372.1, WP_041708807.1, WP_013272563.1, WP_013272477.1, WP_013272686.1, WP_013272536.1, WP_013272149.1, WP_013272745.1, WP_013271403.1, WP_013271715.1, WP_013271714.1, WP_013271716.1, WP_013271803.1, WP_013273953.1, WP_013273533.1, WP_013274066.1, WP_013274551.1, WP_013272747.1, WP_013272053.1, WP_013272746.1

Subsystem: Alternate Carbon Metabolism